# RNA polymerase - Clostridium botulinum BKT015925
KEGG pathway cbn03020
Organism: Clostridium botulinum BKT015925 (Prokaryotes > Bacteria > Clostridia > Clostridium)
Projected from a reference pathway through KEGG orthologs, so not all of it need apply to this organism.
Class: Genetic Information Processing > Transcription

Genes:
* rpoB (CbC4_0220): DNA-directed RNA polymerase, beta subunit [K03043; EC 2.7.7.6]
* rpoC (CbC4_0221): DNA-directed RNA polymerase, beta' subunit [K03046; EC 2.7.7.6]
* rpoA (CbC4_0257): DNA-directed RNA polymerase, alpha subunit [K03040; EC 2.7.7.6]
* CbC4_1505: DNA-directed RNA polymerase, omega subunit [K03060; EC 2.7.7.6]
